Phosphatidylcholine Biosynthesis PC(20:4(8Z,11Z,14Z,17Z)/14:1(9Z)) (PW168244)

Organism: Rattus norvegicus
Category: Metabolic
Propagated by homology from PW015609

Reactions among these elements:
1. Ethanolamine + Adenosine triphosphate => O-Phosphoethanolamine + Adenosine diphosphate + Hydrogen Ion; catalysed by Choline/ethanolamine kinase (Chka)
2. Cytidine triphosphate + O-Phosphoethanolamine => Pyrophosphate + CDP-ethanolamine; catalysed by Ethanolamine-phosphate cytidylyltransferase (Pcyt2)
3. CDP-ethanolamine + DG(20:4(8Z,11Z,14Z,17Z)/14:1(9Z)/0:0) => Cytidine monophosphate + PE(20:4(8Z,11Z,14Z,17Z)/14:1(9Z)); catalysed by Choline/ethanolaminephosphotransferase
4. S-Adenosylmethionine + PE(20:4(8Z,11Z,14Z,17Z)/14:1(9Z)) => S-Adenosylhomocysteine + PE-NMe(20:4(8Z,11Z,14Z,17Z)/14:1(9Z)); catalysed by Phosphatidylethanolamine N-methyltransferase
5. PE-NMe(20:4(8Z,11Z,14Z,17Z)/14:1(9Z)) + S-Adenosylmethionine => PE-NMe2(20:4(8Z,11Z,14Z,17Z)/14:1(9Z)) + S-Adenosylhomocysteine; catalysed by Phosphatidylethanolamine N-methyltransferase
6. S-Adenosylmethionine + PE-NMe2(20:4(8Z,11Z,14Z,17Z)/14:1(9Z)) => S-Adenosylhomocysteine + PC(20:4(8Z,11Z,14Z,17Z)/14:1(9Z)); catalysed by Phosphatidylethanolamine N-methyltransferase
7. Choline + Adenosine triphosphate => Phosphorylcholine + Adenosine diphosphate; catalysed by Choline/ethanolamine kinase (Chka)
8. Phosphorylcholine + Cytidine triphosphate + Hydrogen Ion => CDP-Choline + Pyrophosphate; catalysed by Choline-phosphate cytidylyltransferase (Pcyt1a)
9. CDP-Choline + DG(20:4(8Z,11Z,14Z,17Z)/14:1(9Z)/0:0) => Cytidine monophosphate + Hydrogen Ion + PC(20:4(8Z,11Z,14Z,17Z)/14:1(9Z)); catalysed by Choline/ethanolaminephosphotransferase
10. Phosphorylcholine => CDP-Choline; catalysed by Choline-phosphate cytidylyltransferase A (Pcyt2)
11. PS(20:4(8Z,11Z,14Z,17Z)/14:1(9Z)) => PE(20:4(8Z,11Z,14Z,17Z)/14:1(9Z)) + Carbon dioxide; catalysed by Phosphatidylserine decarboxylase

Proteins:
Ethanolamine-phosphate cytidylyltransferase (Pcyt2, Q6AZ30); Ethanolamine-phosphate cytidylyltransferase (Pcyt2, O88637); Phosphatidylethanolamine N-methyltransferase (Pemt, Q08388); Phosphatidylethanolamine N-methyltransferase (Pemt, Q5BK89); Choline-phosphate cytidylyltransferase; Choline/ethanolamine kinase; Choline/EthanolaminePhosphoTransferase

Genes in the diagram:
Pcyt1b, Etnk2, Selenoi, Pisd

Metabolites:
Adenosine diphosphate; Adenosine triphosphate; Carbon dioxide; CDP-Choline; CDP-ethanolamine; Choline; Cytidine monophosphate; Cytidine triphosphate; DG(20:4(8Z,11Z,14Z,17Z)/14:1(9Z)/0:0); Ethanolamine; Hydrogen Ion; O-Phosphoethanolamine; PC(20:4(8Z,11Z,14Z,17Z)/14:1(9Z)); PE(20:4(8Z,11Z,14Z,17Z)/14:1(9Z)); PE-NMe(20:4(8Z,11Z,14Z,17Z)/14:1(9Z)); PE-NMe2(20:4(8Z,11Z,14Z,17Z)/14:1(9Z)); Phosphorylcholine; PS(20:4(8Z,11Z,14Z,17Z)/14:1(9Z)); Pyrophosphate; S-Adenosylhomocysteine; S-Adenosylmethionine

Description:
Phosphatidylcholines (PC) are a class of phospholipids that incorporate a phosphocholine headgroup into a diacylglycerol backbone. They are the most abundant phospholipid in eukaryotic cell membranes and has both structural and signalling roles. In eukaryotes, there exist two phosphatidylcholine biosynthesis pathways: the Kennedy pathway and the methylation pathway. The Kennedy pathway begins with the direct phosphorylation of free choline into phosphocholine followed by conversion into CDP-choline and subsequently phosphatidylcholine. It is the major synthesis route in animals. The methylation pathway involves the 3 successive methylations of phosphatidylethanolamine to form phosphatidylcholine. The first reaction of the Kennedy pathway involves the cytosol-localized enzyme choline/ethanolamine kinase catalyzing the conversion of choline into phosphocholine. Second, choline-phosphate cytidylyltransferase, localized to the endoplasmic reticulum membrane, catalyzes the conversion of phosphocholine to CDP-choline. Last, choline/ethanolaminephosphotransferase catalyzes phosphatidylcholine biosynthesis from CDP-choline. It requires either magnesium or manganese ions as cofactors. A parallel Kennedy pathway forms phosphatidylethanolamine from ethanolamine - the only difference being a different enzyme, ethanolamine-phosphate cytidylyltransferase, catalyzing the second step. Phosphatidylethanolamine is also synthesized from phosphatidylserine in the mitochondrial membrane by phosphatidylserine decarboxylase. Phosphatidylethanolamine funnels into the methylation pathway in which phosphatidylethanolamine N-methyltransferase (PEMT) then catalyzes three sequential N-methylation steps to convert phosphatidylethanolamine to phosphatidylcholine. PEMT uses S-adenosyl-L-methionine as a methyl donor.